AGORA2 Parabacteroides distasonis CL03T12C09: Starch and sucrose metabolism
Organism: Parabacteroides distasonis CL03T12C09
32 reactions and 49 genes.
Reactions are grouped by the subsystem they have in other AGORA2 strains.

reaction | equation | compartment | EC | gene rule | PMID
Alpha-Amylase, Extracellular (Strch1 -> Strch2), periplasmatic | 8 Water + starch, structure 1 (1,6-{7[1,4-Glc], 4[1,4-Glc]}) => 8 D-glucose + starch, structure 2 (1,6-{2[1,4-Glc], [1,4-Glc]}) | periplasm | - | - | -
Oligo-1, 6-Glucosidase (Strch2 ->Strch3), Extracellular, periplasmatic | Water + starch, structure 2 (1,6-{2[1,4-Glc], [1,4-Glc]}) => D-glucose + Maltose | periplasm | - | - | -
1,4-beta-D-Glucan glucohydrolase | Celloheptaose + Water <=> Cellohexaose + D-glucose | cytoplasm | - | WP_005855204.1 or HMPREF1075_RS03595 | -
1,4-beta-D-Glucan glucohydrolase | Cellohexaose + Water <=> Cellopentaose + D-glucose | cytoplasm | - | WP_005855204.1 or HMPREF1075_RS03595 | -
1,4-beta-D-Glucan glucohydrolase | Cellopentaose + Water <=> Cellotetraose + D-glucose | cytoplasm | - | HMPREF1075_RS03595 or WP_005855204.1 | -
1,4-beta-D-Glucan glucohydrolase | Cellotetraose + Water <=> Cellotriose + D-glucose | cytoplasm | - | HMPREF1075_RS03595 or WP_005855204.1 | -
Cellotriose glucohydrolase | Cellotriose + Water <=> cellobiose + D-glucose | cytoplasm | - | WP_005855204.1 or HMPREF1075_RS03595 | -
1,4-beta-D-Glucan glucohydrolase | cellobiose + Water => 2 D-glucose | cytoplasm | 3.2.1.21 | HMPREF1075_RS00085 or WP_005857961.1 or WP_005857963.1 or HMPREF1075_RS10340 or HMPREF1075_RS16375 or HMPREF1075_RS07180 or WP_005860284.1 or WP_005860283.1 or HMPREF1075_RS10335 or WP_005857964.1 or HMPREF1075_RS16760 or HMPREF1075_RS15185 or HMPREF1075_RS03595 or WP_005855204.1 | -
D Glucose 1 phosphate D glucose 1 phosphate 6 phosphotransferase | 2 D-Glucose 1-phosphate + proton <=> Alpha-D-Glucose 1,6-bisphosphate + D-glucose | cytoplasm | - | WP_005860014.1 or WP_005859753.1 or FQN59_RS18855 | -
beta-glucosidase (methyl-alpha-D-glucoside) | Water + alpha-Methyl-D-glucoside <=> D-glucose + methanol | cytoplasm | 3.2.1.21 | WP_005857963.1 or WP_005857961.1 or HMPREF1075_RS00085 or HMPREF1075_RS10340 or HMPREF1075_RS16375 or WP_005860284.1 or HMPREF1075_RS07180 or WP_005860283.1 or WP_005857964.1 or HMPREF1075_RS10335 | -
beta-glucosidase | Water + beta-Methylglucoside <=> D-glucose + methanol | cytoplasm | 3.2.1.21 | HMPREF1075_RS16375 or HMPREF1075_RS10340 or HMPREF1075_RS00085 or WP_005857963.1 or WP_005857961.1 or HMPREF1075_RS10335 or WP_005857964.1 or WP_005860283.1 or HMPREF1075_RS07180 or WP_005860284.1 | -
Maltose phosphorylase | Maltose + hydrogenphosphate <=> beta D-Glucose 1-phosphate + D-glucose | cytoplasm | 2.4.1.8 | FQN59_RS19785 | -
Maltodextrin glucosidase (dextrin) | Dextrin + 5 Water => 6 D-glucose | cytoplasm | 3.2.1.20 | HMPREF1075_RS08580 or WP_005857279.1 | -
glycogen phosphorylase | Glycogen + hydrogenphosphate => D-Glucose 1-phosphate | cytoplasm | - | HMPREF1075_RS14485 or HMPREF1075_RS02055 | -
3 phospho D glyceroyl phosphate alpha D glucose 1 phosphate 6 phosphotransferase | 3-Phospho-D-glyceroyl phosphate + D-Glucose 1-phosphate => 3-Phospho-D-glycerate + Alpha-D-Glucose 1,6-bisphosphate | cytoplasm | - | pfkA or WP_005858904.1 or HMPREF1075_RS17590 or HMPREF1075_RS14475 or HMPREF1075_RS13065 or WP_005860691.1 | -
Glucose-1-phosphate cytidylyltransferase (EC 2.7.7.33) | CTP + D-Glucose 1-phosphate + proton <=> CDPglucose + Diphosphate | cytoplasm | 2.7.7.33 | HMPREF1075_RS06140 or WP_005856281.1 | -
Isomaltose 6-alpha-D-glucanohydrolase | Water + Isomaltose, Brachiose => 2 D-glucose | cytoplasm | 3.2.1.10 | HMPREF1075_RS08580 or WP_005857279.1 | -
alpha,alpha-trehalose-phosphate synthase (UDP-forming) | D-Glucose 6-phosphate + UDPglucose => proton + alpha,alpha-Trehalose 6-phosphate + UDP | cytoplasm | 2.4.1.15 | HMPREF1075_RS11780 | -
trehalose-phosphatase | Water + alpha,alpha-Trehalose 6-phosphate => hydrogenphosphate + Trehalose | cytoplasm | 3.1.3.12 | HMPREF1075_RS11780 | -
maltose trehalose isomerase | Trehalose <=> Maltose | cytoplasm | 5.4.99.16 | HMPREF1075_RS00735 or WP_005854126.1 or HMPREF1075_RS00740 | -
Amylomaltase (maltotriose) | Maltose + maltotriose => D-glucose + Maltotetraose | cytoplasm | 2.4.1.25 | HMPREF1075_RS03315 | -
Amylomaltase (maltotetraose) | Maltose + Maltotetraose => D-glucose + maltopentaose | cytoplasm | 2.4.1.25 | HMPREF1075_RS03315 | -
Amylomaltase (maltopentaose) | Maltose + maltopentaose => D-glucose + Maltohexaose | cytoplasm | 2.4.1.25 | HMPREF1075_RS03315 | -
Amylomaltase (maltohexaose) | Maltose + Maltohexaose => D-glucose + maltoheptaose | cytoplasm | 2.4.1.25 | HMPREF1075_RS03315 | -
Maltodextrin glucosidase (maltoheptaose) | Water + maltoheptaose => D-glucose + Maltohexaose | cytoplasm | 3.2.1.1 | WP_005857279.1 or HMPREF1075_RS08580 | -
Maltodextrin glucosidase (maltohexaose) | Water + Maltohexaose => D-glucose + maltopentaose | cytoplasm | 3.2.1.1 | WP_005857279.1 or HMPREF1075_RS08580 | -
Maltodextrin glucosidase (maltopentaose) | Water + maltopentaose => D-glucose + Maltotetraose | cytoplasm | 3.2.1.1 | WP_005857279.1 or HMPREF1075_RS08580 | -
Maltodextrin glucosidase (maltotetraose) | Water + Maltotetraose => D-glucose + maltotriose | cytoplasm | 3.2.1.1 | WP_005857279.1 or HMPREF1075_RS08580 | -
Maltodextrin Glucosidase (Maltotriose) | Water + maltotriose => D-glucose + Maltose | cytoplasm | 3.2.1.20 | WP_005857279.1 or HMPREF1075_RS08580 | -
Alpha-Glucosidase | Water + Maltose => 2 D-glucose | cytoplasm | 3.2.1.20 | WP_005857279.1 or HMPREF1075_RS08580 or HMPREF1075_RS04805 or HMPREF1075_RS14270 or HMPREF1075_RS20265 or WP_036629120.1 or WP_036629073.1 or HMPREF1075_RS10770 or HMPREF1075_RS16195 or WP_036628789.1 or WP_005858856.1 or HMPREF1075_RS12920 | -
maltose O-acetyltransferase | Acetyl-CoA + Maltose <=> Acetyl-maltose + Coenzyme A | cytoplasm | 2.3.1.79 | HMPREF1075_RS06050 or HMPREF1075_RS01130 or FQN59_RS16820 | -
Alpha, Alpha-Trehalase | Water + Trehalose => 2 D-glucose | cytoplasm | 3.2.1.28 | HMPREF1075_RS15935 | -